One subsystem of SRR9275315.asm1 (Gibbons-Lab/2021_microbiome_course_data), a genome-scale metabolic model of an organism or community that the file does not name: 7 reactions and 2 genes.
The model file names no subsystems; reactions are grouped by the subsystem or pathway that their identifiers have in BiGG, VMH, KEGG or MetaCyc, so a group may be only a fragment of its pathway.

1. Hydrolysis of galactomannan
   Galactomannan(n=4 repeat units mannose, alpha-1,4 man) + 3 H2O -> D-Galactose + 3 D-Mannose  (cytosol)
   Genes: k141_165_89 and k141_319_7

2. Hydrolysis of galactomannan
   Galactomannan(n=6 repeat units mannose, alpha-1,4 man) + 5 H2O -> 2 D-Galactose + 4 D-Mannose  (cytosol)
   Genes: k141_165_89 and k141_319_7

3. Hydrolysis of glucomannan
   Glucomannan (n=4 repeat units, glc beta-1,4 man) + 3 H2O -> D-Glucose + 3 D-Mannose  (cytosol)
   Genes: k141_165_89

4. Hydrolysis of glucomannan
   Glucomannan (n=6 repeat units, glc beta-1,4 man) + 5 H2O -> 2 D-Glucose + 4 D-Mannose  (cytosol)
   Genes: k141_165_89

5. Mannase
   H2O + Mannotetraose -> D-Mannose + Mannotriose (beta-1,4)  (cytosol)
   Genes: k141_165_89

6. Mannase
   H2O + Mannotriose (beta-1,4) -> D-Mannose + Mannobiose (beta-1,4)  (cytosol)
   Genes: k141_165_89

7. Mannase
   H2O + Mannobiose (beta-1,4) -> 2 D-Mannose  (cytosol)
   Genes: k141_165_89

Subsystem: Mannan Metabolism